Pantothenate and CoA biosynthesis in Rhizobium leguminosarum
Subsystem of Rhizobium_leguminosarum_2A1_SEED_model (elenagasl/regolith-fertilization-models), a genome-scale metabolic model of Rhizobium leguminosarum. It holds 12 reactions and 13 genes.
The model file names no subsystems; reactions are grouped by the subsystem or pathway that their identifiers have in BiGG, VMH, KEGG or MetaCyc, so a group may be only a fragment of its pathway.

reaction | equation | compartment | EC | gene rule | PMID
2,3-Dihydroxy-3-methylbutanoate hydro-lyase | 2,3-Dihydroxy-isovalerate => H2O + 3-Methyl-2-oxobutanoate | cytosol_0 | 4.2.1.9 | fig|384.1066.peg.3436 or fig|384.1066.peg.975 | -
5 10 Methylenetetrahydrofolate 3 methyl 2 oxobutanoate hydroxymethyltransferase | H2O + 3-Methyl-2-oxobutanoate + 5-10-Methylenetetrahydrofolate <=> Tetrahydrofolate + 2-Dehydropantoate | cytosol_0 | 2.1.2.11 | (fig|384.1066.peg.7919 or fig|384.1066.peg.675 or fig|384.1066.peg.7918) or fig|384.1066.peg.1289 | -
Pantoate NADP plus 2 oxidoreductase | NADP + Pantoate <=> NADPH + H+ + 2-Dehydropantoate | cytosol_0 | 1.1.1.169 | fig|384.1066.peg.3447 or fig|384.1066.peg.3447 | -
CoA:apo-[acyl-carrier-protein] pantetheinephosphotransferase | CoA + apo-ACP <=> Adenosine 3-5-bisphosphate + ACP | cytosol_0 | 2.7.8.-, 2.7.8.7 | fig|384.1066.peg.2567 | -
ATP:pantothenate 4'-phosphotransferase | ATP + PAN <=> ADP + H+ + 4-phosphopantothenate | cytosol_0 | 2.7.1.33 | fig|384.1066.peg.1351 or fig|384.1066.peg.1351 | -
4 Phosphopantothenate L cysteine ligase | CTP + L-Cysteine + 4-phosphopantothenate => PPi + CMP + 2 H+ + (R)-4'-Phosphopantothenoyl-L-cysteine | cytosol_0 | 6.3.2.5 | fig|384.1066.peg.1739 | -
ATP:pantothenate 4'-phosphotransferase | ATP + N-Pantothenoylcysteine <=> ADP + H+ + (R)-4'-Phosphopantothenoyl-L-cysteine | cytosol_0 | 2.7.1.33 | fig|384.1066.peg.1351 | -
N-[(R)-4'-Phosphopantothenoyl]-L-cysteine carboxy-lyase | H+ + (R)-4'-Phosphopantothenoyl-L-cysteine => CO2 + Phosphopantetheine | cytosol_0 | 4.1.1.36 | (fig|384.1066.peg.1739 and fig|384.1066.peg.1739) or fig|384.1066.peg.6448 | -
ATP:pantetheine-4'-phosphate adenylyltransferase | ATP + Phosphopantetheine <=> PPi + Dephospho-CoA | cytosol_0 | 2.7.7.3 | fig|384.1066.peg.3973 | -
ATP:dephospho-CoA 3'-phosphotransferase | ATP + Dephospho-CoA => ADP + CoA + H+ | cytosol_0 | 2.7.1.24 | fig|384.1066.peg.1313 | -
ATP:pantothenate 4'-phosphotransferase | ATP + Pantetheine <=> ADP + H+ + Phosphopantetheine | cytosol_0 | 2.7.1.33, 2.7.1.34 | fig|384.1066.peg.1351 | -
4 Phosphopantothenate L cysteine ligase | ATP + L-Cysteine + 4-phosphopantothenate => PPi + AMP + 2 H+ + (R)-4'-Phosphopantothenoyl-L-cysteine | cytosol_0 | 6.3.2.5, 6.3.2.51 | fig|384.1066.peg.1739 | -